Amino Acid Metabolism in Roseburia hominis A2 183
Subsystem of EMBL GEMs Roseburia hominis A2 183, a genome-scale metabolic model of Roseburia hominis A2 183. It holds 4 reactions and 4 genes.
The model file names no subsystems; reactions are grouped by the subsystem or pathway that their identifiers have in BiGG, VMH, KEGG or MetaCyc, so a group may be only a fragment of its pathway.

1. Carboxyspermidine dehydrogenase, EC 1.5.1.43
   L-Aspartate 4-semialdehyde + H+ + Nicotinamide adenine dinucleotide phosphate - reduced + Putrescine → H2O + Nicotinamide adenine dinucleotide phosphate + Carboxyspermidine  (cytosol)
   Genes: WP_014079240.1

2. Carboxynorspermidine decarboxylase, EC 4.1.1.96
   H+ + Carboxyspermidine → CO2 + Spermidine  (cytosol)
   Genes: WP_014079241.1

3. Ornithine transacetylase, EC 2.3.1.35
   N2-Acetyl-L-ornithine + L-Glutamate ⇌ N-Acetyl-L-glutamate + Ornithine  (cytosol)
   Genes: WP_014079282.1 or WP_081467980.1

4. Phosphoserine:homoserine phosphotransferase
   L-Homoserine + O-Phospho-L-serine → O-Phospho-L-homoserine + L-Serine  (cytosol)